Pathway: Sulfur cycle - Streptomyces sp. S6
KEGG pathway stry01320
Organism: Streptomyces sp. S6 (Prokaryotes > Bacteria > Actinomycetota > Streptomyces)
Genes are placed on KEGG's reference pathway by orthology. The organism may not use every step.
Class: Pathway map

Assimilatory sulfate reduction, sulfate => H2S (module M00176, complete in this genome)
Step 1: Sulfate => Adenylyl sulfate. ATP + Sulfate <=> Diphosphate + Adenylyl sulfate (R00529, EC 2.7.7.4). Catalysed by sulfate adenylyltransferase subunit 1: EQG64_29010; sulfate adenylyltransferase subunit 2: cysD (EQG64_29015).
Step 2: Adenylyl sulfate => 3'-Phosphoadenylyl sulfate. ATP + Adenylyl sulfate <=> ADP + 3'-Phosphoadenylyl sulfate (R00509, EC 2.7.1.25). Catalysed by adenylylsulfate kinase: cysC (EQG64_29020).
Step 3: 3'-Phosphoadenylyl sulfate => Sulfite. Thioredoxin + 3'-Phosphoadenylyl sulfate <=> Thioredoxin disulfide + Sulfite + Adenosine 3',5'-bisphosphate (R02021, EC 1.8.4.8). Catalysed by phosphoadenosine phosphosulfate reductase: EQG64_29025.
Step 4: Sulfite => Hydrogen sulfide. Hydrogen sulfide + 6 Oxidized ferredoxin + 3 H2O <=> Sulfite + 6 Reduced ferredoxin + 6 H+ (R00859, EC 1.8.7.1). Catalysed by sulfite reductase (ferredoxin): EQG64_29035.

Further reactions
Hydrogen sulfide => L-Cysteine. O-Acetyl-L-serine + Hydrogen sulfide <=> L-Cysteine + Acetate (R00897, EC 2.5.1.47). Catalysed by cysteine synthase: EQG64_01970, EQG64_03240.

Other genes on the map
EQG64_20725: DoxX family protein [K16937; EC 1.8.5.2]
EQG64_22045: DoxX family protein [K16937; EC 1.8.5.2]

Modules complete in this genome
Assimilatory sulfate reduction, sulfate => H2S (M00176)
